Ubiquinone and other terpenoid-quinone biosynthesis in an organism or community that the file does not name
Subsystem of Aliivibrio_sp_A23_bc67_testmultiplegenomes (TheMEMOLab/SalmonMicrobialGenomeAtlas_SMGA), a genome-scale metabolic model of an organism or community that the file does not name. It holds 17 reactions and 18 genes.
The model file names no subsystems; reactions are grouped by the subsystem or pathway that their identifiers have in BiGG, VMH, KEGG or MetaCyc, so a group may be only a fragment of its pathway.

- 2-Oxoglutarate + L-Tyrosine ⇌ L-Glutamate + 3-(4-Hydroxyphenyl)pyruvate in the cytosol. L tyrosine 2 oxoglutarate aminotransferase (EC 2.6.1.1, 2.6.1.5, 2.6.1.57), encoded by (Aliivibrio_sp._A23_bc67__testmultiplegenomes.RAST.CDS.747 or Aliivibrio_sp._A23_bc67__testmultiplegenomes.RAST.CDS.1377 or Aliivibrio_sp._A23_bc67__testmultiplegenomes.RAST.CDS.3381) or Aliivibrio_sp._A23_bc67__testmultiplegenomes.RAST.CDS.1991.
- Chorismate → Pyruvate + 4-Hydroxybenzoate in the cytosol. chorismate pyruvate lyase 4 hydroxybenzoate forming (EC 4.1.3.40), encoded by Aliivibrio_sp._A23_bc67__testmultiplegenomes.RAST.CDS.368.
- 4-Hydroxybenzoate + All-trans-Octaprenyl diphosphate → H+ + Diphosphate + 3-Octaprenyl-4-hydroxybenzoate in the cytosol. all trans octaprenyl diphosphate 4 hydroxybenzoate 3 octaprenyltransferase (EC 2.5.1.-, 2.5.1.39), encoded by Aliivibrio_sp._A23_bc67__testmultiplegenomes.RAST.CDS.369.
- H+ + 3-Octaprenyl-4-hydroxybenzoate → CO2 + 2-Octaprenylphenol in the cytosol. 3 octaprenyl 4 hydroxybenzoate carboxy lyase (EC 4.1.1.-), encoded by Aliivibrio_sp._A23_bc67__testmultiplegenomes.RAST.CDS.184.
- H+ + O2 + Nicotinamide adenine dinucleotide phosphate - reduced + 2-Octaprenylphenol → H2O + Nicotinamide adenine dinucleotide phosphate + 2-Octaprenyl-6-hydroxyphenol in the cytosol. R04987 (EC 1.14.13.-), encoded by Aliivibrio_sp._A23_bc67__testmultiplegenomes.RAST.CDS.699.
- S-Adenosyl-L-methionine + 2-Octaprenyl-6-hydroxyphenol ⇌ H+ + S-Adenosyl-L-homocysteine + 2-Octaprenyl-6-methoxyphenol in the cytosol. S adenosyl L methionine 3 all trans octaprenylbenzene 1 2 diol 2 O methyltransferase (EC 2.1.1.222), encoded by Aliivibrio_sp._A23_bc67__testmultiplegenomes.RAST.CDS.1776 or Aliivibrio_sp._A23_bc67__testmultiplegenomes.RAST.CDS.1776.
- O2 + Nicotinamide adenine dinucleotide phosphate - reduced + 2-Octaprenyl-6-methoxyphenol → H2O + H+ + Nicotinamide adenine dinucleotide phosphate + 2-Octaprenyl-6-methoxy-1,4-benzoquinone in the cytosol. R04989 (EC 1.14.13.-), encoded by Aliivibrio_sp._A23_bc67__testmultiplegenomes.RAST.CDS.698.
- S-Adenosyl-L-methionine + 2-Octaprenyl-6-methoxy-1,4-benzoquinone → H+ + S-Adenosyl-L-homocysteine + 2-Octaprenyl-3-methyl-6-methoxy-1,4-benzoquinone in the cytosol. R_rxn03397 (EC 2.1.1.201), encoded by Aliivibrio_sp._A23_bc67__testmultiplegenomes.RAST.CDS.202.
- H+ + O2 + Nicotinamide adenine dinucleotide phosphate - reduced + 2-Octaprenyl-3-methyl-6-methoxy-1,4-benzoquinone → H2O + Nicotinamide adenine dinucleotide phosphate + ocmhmxbq in the cytosol. 2 Octaprenyl 3 methyl 6 methoxy 1 4 benzoquinone NADPH2 oxygen oxidoreductase (EC 1.14.13.-), encoded by Aliivibrio_sp._A23_bc67__testmultiplegenomes.RAST.CDS.2259.
- S-Adenosyl-L-methionine + ocmhmxbq ⇌ H+ + S-Adenosyl-L-homocysteine + Ubiquinone-8 in the cytosol. R05614 (EC 2.1.1.64), encoded by Aliivibrio_sp._A23_bc67__testmultiplegenomes.RAST.CDS.1776 or Aliivibrio_sp._A23_bc67__testmultiplegenomes.RAST.CDS.1776.
- 4-Hydroxybenzoate + atnodp → H+ + Diphosphate + nprnlhb in the cytosol. solanesyl diphosphate 4 hydroxybenzoate nonaprenyltransferase (EC 2.5.1.39), encoded by Aliivibrio_sp._A23_bc67__testmultiplegenomes.RAST.CDS.369.
- Chorismate ⇌ Isochorismate in the cytosol. chorismate hydroxymutase (EC 5.4.4.2, 5.4.99.6), encoded by Aliivibrio_sp._A23_bc67__testmultiplegenomes.RAST.CDS.1134 or Aliivibrio_sp._A23_bc67__testmultiplegenomes.RAST.CDS.1134.
- H+ + 2-Oxoglutarate + Isochorismate → CO2 + 2s5epchc in the cytosol. 2 succinyl 5 enolpyruvyl 6 hydroxy 3 cyclohexene 1 carboxylate synthase (EC 2.2.1.9), encoded by Aliivibrio_sp._A23_bc67__testmultiplegenomes.RAST.CDS.1135.
- 2s5epchc → Pyruvate + 2-Succinyl-6-hydroxy-2,4-cyclohexadiene-1-carboxylate in the cytosol. 2 succinyl 6 hydroxy 2 4 cyclohexadiene 1 carboxylate synthase (EC 4.2.99.20), encoded by Aliivibrio_sp._A23_bc67__testmultiplegenomes.RAST.CDS.1136.
- 2-Succinyl-6-hydroxy-2,4-cyclohexadiene-1-carboxylate → H2O + O-Succinylbenzoate in the cytosol. 1R 6R 6 hydroxy 2 succinylcyclohexa 2 4 diene 1 carboxylate hydrolyase 2 succinylbenzoate forming (EC 4.2.1.113), encoded by Aliivibrio_sp._A23_bc67__testmultiplegenomes.RAST.CDS.1138.
- ATP + Coenzyme A + O-Succinylbenzoate → H+ + Diphosphate + AMP + O-Succinylbenzoyl-CoA in the cytosol. O Succinylbenzoate CoA ligase AMP forming (EC 6.2.1.26), encoded by Aliivibrio_sp._A23_bc67__testmultiplegenomes.RAST.CDS.1139.
- H+ + O-Succinylbenzoyl-CoA → H2O + dhnacoa in the cytosol. 4 2 carboxyphenyl 4 oxobutanoyl CoA dehydratase cyclizing (EC 4.1.3.36), encoded by Aliivibrio_sp._A23_bc67__testmultiplegenomes.RAST.CDS.1137.

Genes: Aliivibrio_sp._A23_bc67__testmultiplegenomes.RAST.CDS.747, Aliivibrio_sp._A23_bc67__testmultiplegenomes.RAST.CDS.1377, Aliivibrio_sp._A23_bc67__testmultiplegenomes.RAST.CDS.3381, Aliivibrio_sp._A23_bc67__testmultiplegenomes.RAST.CDS.1991, Aliivibrio_sp._A23_bc67__testmultiplegenomes.RAST.CDS.368, Aliivibrio_sp._A23_bc67__testmultiplegenomes.RAST.CDS.1134, Aliivibrio_sp._A23_bc67__testmultiplegenomes.RAST.CDS.1139, Aliivibrio_sp._A23_bc67__testmultiplegenomes.RAST.CDS.1138, Aliivibrio_sp._A23_bc67__testmultiplegenomes.RAST.CDS.184, Aliivibrio_sp._A23_bc67__testmultiplegenomes.RAST.CDS.699, Aliivibrio_sp._A23_bc67__testmultiplegenomes.RAST.CDS.1776, Aliivibrio_sp._A23_bc67__testmultiplegenomes.RAST.CDS.698, Aliivibrio_sp._A23_bc67__testmultiplegenomes.RAST.CDS.202, Aliivibrio_sp._A23_bc67__testmultiplegenomes.RAST.CDS.369, Aliivibrio_sp._A23_bc67__testmultiplegenomes.RAST.CDS.2259, Aliivibrio_sp._A23_bc67__testmultiplegenomes.RAST.CDS.1137, Aliivibrio_sp._A23_bc67__testmultiplegenomes.RAST.CDS.1135, Aliivibrio_sp._A23_bc67__testmultiplegenomes.RAST.CDS.1136